One subsystem of KBase model GCF_000225345.1, a genome-scale metabolic model of Roseburia hominis A2-183: 3 reactions and 10 genes.
The model file names no subsystems; reactions are grouped by the subsystem or pathway that their identifiers have in BiGG, VMH, KEGG or MetaCyc, so a group may be only a fragment of its pathway.

reaction | equation | compartment | EC | gene rule | PMID
Lactose galactohydrolase | H2O + LACT ⇌ D-Glucose + Galactose | cytosol | 3.2.1.108, 3.2.1.23 | RHOM_RS00195 and RHOM_RS10400 and RHOM_RS10350 and RHOM_RS06280 and RHOM_RS10390 and RHOM_RS10695 and RHOM_RS11100 and RHOM_RS10650 | -
Amylomaltase (maltohexaose) | Maltose + Maltohexaose ⇌ D-Glucose + Maltoheptaose | cytosol | 2.4.1.25 | malQ [RHOM_RS06485] | -
Arbutin 6-phosphate glucohydrolase | H2O + Arbutin-6P ⇌ D-glucose-6-phosphate + Quinol | cytosol | 3.2.1.86 | RHOM_RS03390 | -

Subsystem: Alternate Carbon Metabolism